Stilbenoid, diarylheptanoid and gingerol biosynthesis in Bacillus anthracis (strain CDC 684 / NRRL 3495)
Subsystem of Path2Models BMID000000141560, a genome-scale metabolic model of Bacillus anthracis (strain CDC 684 / NRRL 3495). It holds 1 reaction and 2 genes.
The model assigns no subsystems; reactions are grouped by the KEGG pathway of their KEGG reaction, so a group may be only a fragment of its pathway. Arrows are two-way because the pipeline did not curate directions.

1. R04257 (MNXR59619_i), EC 1.14.-.-
   piceatannol ⇌ trans-resveratrol  (intracellular)
   Genes: BAMEG_1960 or BAMEG_1965

Genes: BAMEG_1960, BAMEG_1965